One subsystem of EMBL GEMs Lactobacillus siliginis DSM 22696, a genome-scale metabolic model of Lactobacillus siliginis DSM 22696: 5 reactions and 4 genes.
The model file names no subsystems; reactions are grouped by the subsystem or pathway that their identifiers have in BiGG, VMH, KEGG or MetaCyc, so a group may be only a fragment of its pathway.

1. D-serine dehydrogenase
   NADP+ + D-Serine <-> 2-Aminomalonate semialdehyde + H+ + NADPH  (cytosol)
   Genes: WP_057808556.1

2. L-serine dehydrogenase, EC 1.1.1.276
   NADP+ + L-Serine <-> 2-Aminomalonate semialdehyde + H+ + NADPH  (cytosol)
   Genes: WP_057808556.1 or WP_057810272.1

3. Glycine hydroxymethyltransferase, reversible, EC 2.1.2.1
   L-Serine + 5,6,7,8-Tetrahydrofolate <-> Glycine + H2O + 5,10-Methylenetetrahydrofolate  (cytosol)
   Genes: WP_057809400.1

4. Sarcosine oxidase, EC 1.5.3.1
   H2O + O2 + Sarcosine -> Formaldehyde + Glycine + Hydrogen peroxide  (cytosol)
   Genes: WP_057808869.1

5. L-threonine dehydrogenase, EC 1.1.1.103
   NAD+ + L-Threonine -> L-2-Amino-3-oxobutanoate + H+ + NADH  (cytosol)

Subsystem: Glycine and Serine Metabolism